One subsystem of Path2Models BMID000000140376, a genome-scale metabolic model of Rickettsia rickettsii str. Arizona: 3 reactions and 3 genes.
The model assigns no subsystems; reactions are grouped by the KEGG pathway of their KEGG reaction, so a group may be only a fragment of its pathway. Arrows are two-way because the pipeline did not curate directions.

reaction | equation | compartment | EC | gene rule | PMID
Hydrogen selenide:NADP+ oxidoreductase | 2 H(+) + 3 H2O + 3 NADP(+) + hydrogen selenide ⇌ 5 H(+) + selenous acid + 3 NADPH | intracellular | 1.8.1.2, 1.8.1.9 | RPO_03485 or RPO_03615 | -
Selenomethionine:tRNAMet ligase (AMP-forming) | diphosphate(3-) + AMP + Sem-tRNA(Met) ⇌ L-selenomethionine + ATP + tRNA(Met) | intracellular | 6.1.1.10 | RPO_05860 | -
methaneselenol:NADP+ oxidoreductase | 2 H2O + 2 NADP(+) + methylselenol ⇌ 2 H(+) + Methylselenic acid + 2 NADPH | intracellular | 1.8.1.9 | RPO_03485 or RPO_03615 | -

Subsystem: Selenocompound metabolism